AGORA2 Vibrio parahaemolyticus SNUVpS 1: O-glycan degradation
Organism: Vibrio parahaemolyticus SNUVpS 1
4 reactions and 1 gene.

reaction | equation | compartment | EC | gene rule | PMID
GD1BS: GD1b synthase | CMP-N-acetyl-beta-neuraminate(2-) + ganglioside GM1 <-> CMP + GD1b + H+ | cytosol | - | C748_RS0116080 | -
GD2S: GD2 synthase | N-Acetyl-D-galactosaminyl-1,4-beta-N-acetylneuraminyl-2,3-alpha-D- galactosyl-1,4-beta-D-glucosylceramide + CMP-N-acetyl-beta-neuraminate(2-) <-> CMP + GD2 + H+ | cytosol | - | C748_RS0116080 | -
GQ1S: GQ1 synthase | CMP-N-acetyl-beta-neuraminate(2-) + GT1a <-> CMP + GQ1 + H+ | cytosol | - | C748_RS0116080 | -
GT1BS: GT1b synthase | CMP-N-acetyl-beta-neuraminate(2-) + N-acetylneuraminosyl-D-galactosyl-N-acetyl-D-galactosaminyl-(N-acetylneuraminosyl)-D-galactosyl-D-glucosylceramide dianion <-> CMP + GT1b + H+ | cytosol | - | C748_RS0116080 | -